Glucocorticoid biosynthesis in Homo sapiens
Subsystem of Genome-scale metabolic model for hepatocytes, iHepatocytes2322 (SysBioChalmers/EnzymeConstrained_humanModels), a genome-scale metabolic model of Homo sapiens. It holds 11 reactions and 7 genes.

1. 3Beta-Hydroxy-Delta5-Steroid Dehydrogenase, EC 1.1.1.145
   NAD+_C21H28N7O14P2 + pregnenolone_C21H32O2 → H+_H + NADH_C21H29N7O14P2 + pregn-5-ene-3,20-dione_C21H30O2  (cytosol)
   Genes: (HSD3B1) or (HSD3B2)

2. Steroid 17Alpha-Monooxygenase, EC 1.14.99.9
   H+_H + NADPH_C21H30N7O17P3 + O2_O2 + progesterone_C21H30O2 → 17alpha-hydroxyprogesterone_C21H30O3 + H2O_H2O + NADP+_C21H29N7O17P3  (cytosol)
   Genes: CYP17A1

3. HMR_1985, EC 1.14.99.-
   17alpha-hydroxyprogesterone_C21H30O3 + H+_H + NADPH_C21H30N7O17P3 + O2_O2 → 4-androstene-3,17-dione_C19H26O2 + acetate_C2H4O2 + H2O_H2O + NADP+_C21H29N7O17P3  (cytosol)
   Genes: (CYP17A1) or (BCO2)

4. 11Beta-Hydroxysteroid Dehydrogenase, EC 1.1.1.146
   cortisol_C21H30O5 + NADP+_C21H29N7O17P3 → cortisone_C21H28O5 + H+_H + NADPH_C21H30N7O17P3  (cytosol)
   Genes: HSD11B1

5. Steroid 21-Monooxygenase, EC 1.14.99.10
   17alpha-hydroxyprogesterone_C21H30O3 + H+_H + NADPH_C21H30N7O17P3 + O2_O2 → 11-deoxycortisol_C21H30O4 + H2O_H2O + NADP+_C21H29N7O17P3  (cytosol)
   Genes: CYP21A2

6. HMR_1999, EC 1.14.15.4, 1.14.99.9
   cortisol_C21H30O5 + H+_H + NADPH_C21H30N7O17P3 + O2_O2 → 11beta-hydroxyandrost-4-ene-3,17-dione_C19H26O3 + acetate_C2H4O2 + H2O_H2O + NADP+_C21H29N7O17P3  (cytosol)
   Genes: (CYP17A1) or (CYP11B2) or (BCO2)

7. Steroid Delta-Isomerase, EC 5.3.3.1
   pregn-5-ene-3,20-dione_C21H30O2 → progesterone_C21H30O2  (cytosol)
   Genes: (HSD3B1) or (HSD3B2)

8. HMR_1987, EC 1.14.99.-
   17alpha-hydroxyprogesterone_C21H30O3 + H+_H + NADPH_C21H30N7O17P3 + O2_O2 ⇌ 4-androstene-3,17-dione_C19H26O2 + acetate_C2H4O2 + H2O_H2O + NADP+_C21H29N7O17P3  (endoplasmic reticulum)
   Genes: (CYP17A1) or (BCO2)

9. HMR_1995, EC 1.14.15.4
   11-deoxycortisol_C21H30O4 + H+_H + NADPH_C21H30N7O17P3 + O2_O2 → cortisol_C21H30O5 + H2O_H2O + NADP+_C21H29N7O17P3  (mitochondrion)
   Genes: CYP11B2

10. HMR_2000, EC 1.14.15.4, 1.14.99.-
   cortisol_C21H30O5 + H+_H + NADPH_C21H30N7O17P3 + O2_O2 → 11beta-hydroxyandrost-4-ene-3,17-dione_C19H26O3 + acetate_C2H4O2 + H2O_H2O + NADP+_C21H29N7O17P3  (mitochondrion)
   Genes: (CYP17A1) or (CYP11B2) or (BCO2)

11. HMR_2001, EC 1.14.15.4, 1.14.99.-
   cortisol_C21H30O5 + H+_H + NADPH_C21H30N7O17P3 + O2_O2 → 11beta-hydroxyandrost-4-ene-3,17-dione_C19H26O3 + acetate_C2H4O2 + H2O_H2O + NADP+_C21H29N7O17P3  (endoplasmic reticulum)
   Genes: (CYP17A1) or (CYP11B2) or (BCO2)